Cardiolipin Biosynthesis CL(15:0/18:0/i-18:0/a-21:0) (SMP0221858)

Organism: Homo sapiens
Category: Metabolite Pathway / Metabolic

Description:
Cardiolipin (CL) is an important component of the inner mitochondrial membrane where it constitutes about 20% of the total lipid composition. It is essential for the optimal function of numerous enzymes that are involved in mitochondrial energy metabolism (Wikipedia). Cardiolipin biosynthesis occurs mainly in the mitochondria, but there also exists an alternative synthesis route for CDP-diacylglycerol that takes place in the endoplasmic reticulum. This second route may supplement this pathway. All membrane-localized enzymes are coloured dark green in the image. First, dihydroxyacetone phosphate (or glycerone phosphate) from glycolysis is used by the cytosolic enzyme glycerol-3-phosphate dehydrogenase [NAD(+)] to synthesize sn-glycerol 3-phosphate. Second, the mitochondrial outer membrane enzyme glycerol-3-phosphate acyltransferase esterifies an acyl-group to the sn-1 position of sn-glycerol 3-phosphate to form 1-acyl-sn-glycerol 3-phosphate (lysophosphatidic acid or LPA). Third, the enzyme 1-acyl-sn-glycerol-3-phosphate acyltransferase converts LPA into phosphatidic acid (PA or 1,2-diacyl-sn-glycerol 3-phosphate) by esterifying an acyl-group to the sn-2 position of the glycerol backbone. PA is then transferred to the inner mitochondrial membrane to continue cardiolipin synthesis. Fourth, magnesium-dependent phosphatidate cytidylyltransferase catalyzes the conversion of PA into CDP-diacylglycerol. Fifth, CDP-diacylglycerol--glycerol-3-phosphate 3-phosphatidyltransferase synthesizes phosphatidylglycerophosphate (PGP). Sixth, phosphatidylglycerophosphatase and protein-tyrosine phosphatase dephosphorylates PGP to form phosphatidylglycerol (PG). Last, cardiolipin synthase catalyzes the synthesis of cardiolipin by transferring a phosphatidyl group from a second CDP-diacylglycerol to PG. It requires a divalent metal cation cofactor.

Proteins:
Glycerol-3-phosphate dehydrogenase [NAD(+)], cytoplasmic (GPD1, P21695); 1-Acyl-sn-glycerol-3-phosphate acyltransferase epsilon (AGPAT5, Q9NUQ2); Phosphatidate cytidylyltransferase 2 (CDS2, O95674); CDP-diacylglycerol--glycerol-3-phosphate 3-phosphatidyltransferase, mitochondrial (PGS1, Q32NB8); Phosphatidylglycerophosphatase and protein-tyrosine phosphatase 1 (PTPMT1, Q8WUK0); Cardiolipin synthase (CRLS1, Q9UJA2); Glycerol-3-phosphate acyltransferase

Genes in the diagram:
GPAM

Metabolites:
CDP-DG(15:0/15:0); Coenzyme A; Cytidine monophosphate; Cytidine triphosphate; Dihydroxyacetone phosphate; Glycerol 3-phosphate; Hydrogen Ion; LysoPA(15:0/0:0); NAD; NADH; Oleoyl-CoA; PA(15:0/15:0); PG(16:0/16:0); PGP(15:0/15:0); Phosphate; Pyrophosphate; Tetradecanoyl-CoA ; Water

Reactions among these elements:
1. Dihydroxyacetone phosphate + NADH => Glycerol 3-phosphate + NAD; enzyme: Glycerol-3-phosphate dehydrogenase [NAD(+)], cytoplasmic (GPD1)
2. CDP-DG(15:0/15:0) + Glycerol 3-phosphate => PGP(15:0/15:0) + Cytidine monophosphate; enzyme: CDP-diacylglycerol--glycerol-3-phosphate 3-phosphatidyltransferase, mitochondrial

References:
PMID 16678169, PMID 21173190, PMID 22409430, PMID 18238778, PMID 24549054, PMID 7772607, PMID 14702039, PMID 17974005